AGORA2 Blautia nov ERR1022435: Aminosugar metabolism
Organism: Blautia nov ERR1022435
10 reactions and 10 genes.

- N-acetyl-D-glucosamine 6-phosphate(2-) + H2O → Acetate + D-Glucosamine 6-phosphate in the cytosol. N-Acetylglucosamine-6-Phosphate Deacetylase (EC 3.5.1.25), encoded by ERR1022435.contigs.RAST.CDS.3368.
- D-Glucosamine 6-phosphate + H2O → D-Fructose 6-phosphate + Ammonium in the cytosol. Glucosamine-6-Phosphate Deaminase (EC 3.5.99.6), encoded by ERR1022435.contigs.RAST.CDS.3433.
- D-Fructose 6-phosphate + L-glutamine → D-Glucosamine 6-phosphate + L-glutamate in the cytosol. Glutamine-Fructose-6-Phosphate Transaminase (EC 2.6.1.16), encoded by ERR1022435.contigs.RAST.CDS.801.
- CDPglucose → CDP-4-dehydro-6-deoxy-D-glucose + H2O in the cytosol. CDPglucose 4,6-hydro-lyase (EC 4.2.1.45), encoded by ERR1022435.contigs.RAST.CDS.1147.
- N-Acetyl-D-glucosamine 1-phosphate + H+ + UTP → Diphosphate + UDP-N-acetyl-alpha-D-glucosamine(2-) in the cytosol. UDP-N-Acetylglucosamine Diphosphorylase (EC 2.7.7.23), encoded by unknown gene and ERR1022435.contigs.RAST.CDS.3598.
- UDP-N-acetyl-alpha-D-glucosamine(2-) ⇌ UDP-N-acetyl-D-mannosamine in the cytosol. UDP-N-acetylglucosamine 2-epimerase (EC 5.1.3.14), no gene assigned.
- UDP-N-acetyl-D-mannosamine + Undecaprenyl diphospho N-acetyl-glucosamine ⇌ N-Acetyl-beta-D-mannosaminyl-1,4-N-acetyl-D- glucosaminyldiphosphoundecaprenol + H+ + UDP in the cytosol. beta-1,4-N-acetylmannosaminyltransferase (EC 2.4.1.187), no gene assigned.
- UDP-N-acetyl-alpha-D-glucosamine(2-) ⇌ UDP-N-acetyl-D-galactosamine(2-) in the cytosol. UDP-N-Acetylglucosamine 4-Epimerase (EC 5.1.3.7), encoded by ERR1022435.contigs.RAST.CDS.3425 or ERR1022435.contigs.RAST.CDS.1140.
- Phosphoenolpyruvate + UDP-N-acetyl-alpha-D-glucosamine(2-) ⇌ phosphate + UDP-N-acetyl-3-O-(1-carboxyvinyl)-D-glucosamine in the cytosol. UDP-N-acetylglucosamine 1-carboxyvinyltransferase (EC 2.5.1.7), encoded by ERR1022435.contigs.RAST.CDS.3151 or ERR1022435.contigs.RAST.CDS.1727.
- UDP-D-galactose(2-) → UDP-D-galacto-1,4-furanose in the cytosol. UDPgalactopyranose mutase (EC 5.4.99.9), encoded by ERR1022435.contigs.RAST.CDS.2066.

Genes: ERR1022435.contigs.RAST.CDS.3368, ERR1022435.contigs.RAST.CDS.1147, ERR1022435.contigs.RAST.CDS.3433, ERR1022435.contigs.RAST.CDS.801, ERR1022435.contigs.RAST.CDS.3425, ERR1022435.contigs.RAST.CDS.1140, ERR1022435.contigs.RAST.CDS.3151, ERR1022435.contigs.RAST.CDS.1727, ERR1022435.contigs.RAST.CDS.3598, ERR1022435.contigs.RAST.CDS.2066